One subsystem of SRR9220178.asm1 (Gibbons-Lab/2021_microbiome_course_data), a genome-scale metabolic model of an organism or community that the file does not name: 54 reactions and 20 genes.
The model file names no subsystems; reactions are grouped by the subsystem or pathway that their identifiers have in BiGG, VMH, KEGG or MetaCyc, so a group may be only a fragment of its pathway.

1. 2 hydroxy 3 methylbutanoate dehydrogenase
   3-Methyl-2-oxobutanoate + H+ + NADH <-> 2 hydroxy 3 methyl butanoate + NAD+  (cytosol)
   Genes: k141_35_123

2. 2 hydroxy 3 methylpentanoate dehydrogenase
   (S)-3-Methyl-2-oxopentanoate + H+ + NADH <-> 2 hydroxy 3 methyl pentanoate + NAD+  (cytosol)
   Genes: k141_35_123

3. 2 methylbutanal dehydrogenase acid forming
   2 methylbutyraldehyde + H2O + NAD+ <-> 2 methyl butanoic acid + 2 H+ + NADH  (cytosol)

4. Acetolactate synthase, EC 2.2.1.6
   (S)-2-Acetolactate + Thiamine diphosphate <-> Hydroxy ethyl Thiamin diphosphate + Pyruvate  (cytosol)
   Genes: k141_39_25

5. O3-Acetyl-L-serine acetate-lyase (adding hydrogen sulfide)
   O-Acetyl-L-serine + Reduced thioredoxin + Thiosulfate -> Acetate + L-Cysteine + Sulfite + Oxidized thioredoxin + H+  (cytosol)
   Genes: k141_25_149

6. Aspartate transaminase
   2-Oxoglutarate + L-Cysteine -> L-Glutamate + Mercaptopyruvate  (cytosol)
   Genes: k141_39_146

7. Aminopeptidase
   Ala L glu L + H2O <-> L-Alanine + L-Glutamate  (cytosol)
   Genes: k141_62_90

8. Aminopeptidase
   Ala-Gln + H2O <-> L-Alanine + L-Glutamine  (cytosol)
   Genes: k141_62_90

9. Aminopeptidase
   Ala L asp L + H2O <-> L-Alanine + L-Aspartate  (cytosol)
   Genes: k141_62_90

10. Aminopeptidase
   H2O + H+ + Met L ala L C8H16N2O3S <-> L-Alanine + L-Methionine  (cytosol)
   Genes: k141_62_90

11. Aminopeptidase
   Ala-L-Thr-L + H2O <-> L-Alanine + L-Threonine  (cytosol)
   Genes: k141_62_90

12. Aminopeptidase
   L-alanylglycine + H2O <-> L-Alanine + Glycine  (cytosol)
   Genes: k141_62_90

13. Aminopeptidase
   Ala-Leu + H2O <-> L-Alanine + L-Leucine  (cytosol)
   Genes: k141_62_90

14. Aminopeptidase
   Ala-His + H2O <-> L-Alanine + L-Histidine  (cytosol)
   Genes: k141_62_90

15. Gly-Leu aminopeptidase
   Gly-Leu + H2O <-> Glycine + L-Leucine + H+  (cytosol)
   Genes: k141_62_90

16. Aminopeptidase
   Gly asn L + H2O <-> L-Asparagine + Glycine  (cytosol)
   Genes: k141_62_90

17. Aminopeptidase
   Gly asp L + H2O <-> L-Aspartate + Glycine  (cytosol)
   Genes: k141_62_90

18. L-Aspartate 2-oxoglutarate aminotransferase
   L-Arogenate + Oxaloacetate <-> L-Aspartate + Prephenate + H+  (cytosol)

19. Argininosuccinate synthase, reversible
   L-Aspartate + ATP + L-Citrulline -> AMP + N(omega)-(L-Arginino)succinate + Diphosphate + H+  (cytosol)

20. Aminopeptidase
   Gly-Gln + H2O <-> L-Glutamine + Glycine  (cytosol)
   Genes: k141_62_90

21. Carbamoyl-phosphate synthase (glutamine-hydrolysing)
   2 ATP + L-Glutamine + H2O + Bicarbonate -> 2 ADP + Carbamoyl phosphate + L-Glutamate + 2 H+ + Phosphate  (cytosol)
   Genes: k141_25_108 and k141_25_109

22. Ornithine carbamoyltransferase
   Carbamoyl phosphate + Ornithine <-> L-Citrulline + H+ + Phosphate  (cytosol)
   Genes: k141_2_109

23. Aminopeptidase
   Gly glu L + H2O <-> L-Glutamate + Glycine  (cytosol)
   Genes: k141_62_90

24. Ornithine transacetylase, EC 2.3.1.35
   N2-Acetyl-L-ornithine + L-Glutamate <-> N-Acetyl-L-glutamate + Ornithine  (cytosol)

25. Ornithine cyclodeaminase
   Ornithine -> Ammonium + L-Proline  (cytosol)
   Genes: k141_13_109

26. Aminopeptidase
   Gly-Met + H2O <-> Glycine + L-Methionine  (cytosol)
   Genes: k141_62_90

27. Gly-Cys aminopeptidase
   Gly-Cys + H2O <-> L-Cysteine + Glycine + H+  (cytosol)
   Genes: k141_62_90

28. Gly-Phe aminopeptidase
   Gly-Phe + H2O <-> Glycine + L-Phenylalanine + H+  (cytosol)
   Genes: k141_62_90

29. Gly-Try aminopeptidase
   Gly-Tyr + H2O <-> Glycine + L-Tyrosine + H+  (cytosol)
   Genes: k141_62_90

30. Pyridoxal-5-phosphate synthase
   Glyceraldehyde 3-phosphate + L-Glutamine + D-Ribulose 5-phosphate -> L-Glutamate + 3 H2O + H+ + Phosphate + Pyridoxal 5'-phosphate  (cytosol)

31. Phospho-threonine phosphatase
   H2O + L-Threonine O-3-phosphate <-> Phosphate + L-Threonine  (cytosol)
   Genes: k141_9_25

32. Aminopeptidase
   Gly pro L C7H12N2O3 + H2O -> Glycine + H+ + L-Proline  (cytosol)
   Genes: k141_62_90

33. Aminopeptidase
   H2O + Proline-histidine-glutamine tripeptide -> L-Glutamate + L-Histidine + L-Proline  (cytosol)
   Genes: k141_62_90

34. Aminopeptidase
   H2O + Lysine-glutamine-glycine tripeptide -> L-Glutamate + Glycine + L-Lysine  (cytosol)
   Genes: k141_62_90

35. Aminopeptidase
   Glycine-glycine-glutamine tripeptide + H2O -> L-Glutamine + 2 Glycine  (cytosol)
   Genes: k141_62_90

36. Aminopeptidase
   H2O + Serine-glutamine-glycine tripeptide -> L-Glutamate + Glycine + L-Serine  (cytosol)
   Genes: k141_62_90

37. Aspartate-semialdehyde dehydrogenase
   4-Phospho-L-aspartate + NADPH + H+ <-> L-Aspartate 4-semialdehyde + NADP+ + Phosphate  (cytosol)
   Genes: k141_0_17

38. Cystathionine gamma-lyase
   O-Acetyl-L-serine + L-Homocysteine -> Acetate + L-Cystathionine + H+  (cytosol)
   Genes: k141_0_3 and k141_0_4

39. 3-deoxy-D-arabino-heptulosonate 7-phosphate synthetase
   D-Erythrose 4-phosphate + H2O + Phosphoenolpyruvate -> 2-Dehydro-3-deoxy-D-arabino-heptonate 7-phosphate + Phosphate  (cytosol)
   Genes: k141_0_34

40. 3-dehydroquinate synthase
   2-Dehydro-3-deoxy-D-arabino-heptonate 7-phosphate -> 3-Dehydroquinate + Phosphate  (cytosol)
   Genes: k141_0_35

41. 2 oxobutanoyl coa phosphotransacetylation
   2-Methylbutanoyl-CoA + Phosphate -> 2 methylbutanoyl p + CoA  (cytosol)
   Genes: k141_22_312

42. 2 methylbutanoyl p acyl kinase
   2 methylbutanoyl p + ADP -> 2 methyl butanoic acid + ATP  (cytosol)
   Genes: k141_58_3

43. Isovaleryl coa phosphotransacetylation
   Isovaleryl-CoA + Phosphate -> CoA + Isovaleryl phosphate  (cytosol)
   Genes: k141_22_312

44. Isovaleryl p acyl kinase
   ADP + Isovaleryl phosphate -> 3 methylbutanoic acid + ATP  (cytosol)
   Genes: k141_58_3

45. Isobutyryl phosphotransacetylase
   Isobutyryl-CoA + Phosphate -> CoA + Isobutyryl phosphate  (cytosol)
   Genes: k141_22_312

46. Isobutyryl p acyl kinase
   ADP + Isobutyryl phosphate -> 2 methylpropanoic acid + ATP  (cytosol)
   Genes: k141_58_3

47. 2 methylpropanoic acid transport H symport
   2 methylpropanoic acid [cytosol] + H+ [cytosol] <-> 2 methylpropanoic acid [extracellular space] + H+ [extracellular space]

48. Shikimate kinase
   ATP + Shikimate -> ADP + Shikimate 5-phosphate + H+  (cytosol)
   Genes: k141_0_39

49. 3-phosphoshikimate 1-carboxyvinyltransferase
   Phosphoenolpyruvate + Shikimate 5-phosphate <-> 5-O-(1-Carboxyvinyl)-3-phosphoshikimate + Phosphate  (cytosol)
   Genes: k141_0_38

50. Chorismate synthase
   5-O-(1-Carboxyvinyl)-3-phosphoshikimate -> Chorismate + Phosphate  (cytosol)
   Genes: k141_0_36

51. Threonine synthase
   H2O + O-Phospho-L-homoserine -> Phosphate + L-Threonine  (cytosol)

52. Histidinol-phosphatase
   H2O + L-Histidinol phosphate -> L-Histidinol + Phosphate  (cytosol)

53. 3-isopropylmalate dehydrogenase
   3-Carboxy-2-hydroxy-4-methylpentanoate + NAD+ -> (2S)-2-isopropyl-3-oxosuccinate + H+ + NADH  (cytosol)

54. (2S)-2-isopropyl-3-oxosuccinate decarboxylation (spontaneous)
   (2S)-2-isopropyl-3-oxosuccinate + H+ -> 4-Methyl-2-oxopentanoate + CO2  (cytosol)

Subsystem: Amino Acid Metabolism